Nitrogen cycle - Corynebacterium xerosis
KEGG pathway cxe01310
Organism: Corynebacterium xerosis (Prokaryotes > Bacteria > Actinomycetota > Corynebacterium)
Derived from the reference map by orthology, which does not show that the pathway is active here.
Only part of this genome's gene assignments is listed here.
Class: Pathway map

Reactions:
- Nitrite => Nitric oxide. Nitric oxide + H2O + Ferricytochrome c <=> Nitrite + Ferrocytochrome c + H+ (R00783, EC 1.7.2.1). Catalysed by nitrite reductase (NO-forming): FOB82_05805.
- Nitrite => Nitric oxide. Nitric oxide + H2O + Oxidized azurin <=> Nitrite + Reduced azurin + H+ (R00785, EC 1.7.2.1). Catalysed by nitrite reductase (NO-forming): FOB82_05805.
